blankName (saracardoso/Metabolic_Models): Transport reactions (part 19 of 21)
Organism: Homo sapiens
4034 reactions and 586 genes.

- deoxyuridine [extracellular] + 2 Na+ [extracellular] → deoxyuridine [cytosol] + 2 Na+ [cytosol]. MAR06362, encoded by SLC28A3. PMID 12856181. Closed in the default model.
- spermine [cytosol] ⇌ spermine [extracellular]. MAR05013, encoded by SLC22A1. PMID 1526979.
- H+ [cytosol] + spermine [extracellular] → H+ [extracellular] + spermine [cytosol]. Spermine Transport via Proton Antiport, no gene assigned. PMID 21749716. Closed in the default model.
- ascorbate [extracellular] + Na+ [extracellular] → ascorbate [cytosol] + Na+ [cytosol]. MAR05021, encoded by SLC23A2 or SLC23A1. PMID 14977409. Closed in the default model.
- ascorbate [cytosol] ⇌ ascorbate [extracellular]. MAR08618, no gene assigned.
- ascorbate [extracellular] + 2 Na+ [extracellular] → ascorbate [cytosol] + 2 Na+ [cytosol]. MAR06275, encoded by SLC23A2 or SLC23A1. PMID 12845532. Closed in the default model.
- ascorbate [extracellular] + ATP [cytosol] + H2O [cytosol] + 2 Na+ [extracellular] → ADP [cytosol] + ascorbate [cytosol] + H+ [cytosol] + 2 Na+ [cytosol] + Pi [cytosol]. Transport of L-Ascorbate by Svct1 Or Svct2 Transporter, encoded by SLC23A2 or SLC23A1. PMID 18094143, 11396616, 17222174. Closed in the default model.
- uridine [cytosol] → uridine [extracellular]. MAR05035, encoded by SLC29A1 or SLC29A2. PMID 12838422, 12006583, 14747464, 16595656, 17187757, 17279066, 7479738. Closed in the default model.
- Na+ [extracellular] + uridine [extracellular] → Na+ [cytosol] + uridine [cytosol]. MAR06351, encoded by SLC28A2 or SLC28A1. PMID 12856181, 10772724. Closed in the default model.
- uridine [cytosol] → uridine [mitochondria]. MAR07719, encoded by SLC29A1. Closed in the default model.
- uridine [cytosol] → uridine [nucleus]. MAR08862, no gene assigned. Closed in the default model.
- uridine [cytosol] → uridine [lysosome]. MAR07718, encoded by SLC29A3. Closed in the default model.
- 2 Na+ [extracellular] + uridine [extracellular] → 2 Na+ [cytosol] + uridine [cytosol]. MAR06358, encoded by SLC28A3. PMID 12856181. Closed in the default model.
- H+ [extracellular] + uridine [extracellular] → H+ [cytosol] + uridine [cytosol]. Uridine Transport in via Proton Symport Reversible, encoded by SLC28A3. Closed in the default model.
- deoxyadenosine [extracellular] + Na+ [extracellular] → deoxyadenosine [cytosol] + Na+ [cytosol]. MAR05039, encoded by SLC28A1. PMID 12856181, 10772724. Closed in the default model.
- deoxyadenosine [cytosol] → deoxyadenosine [extracellular]. MAR06367, encoded by SLC29A1 or SLC29A2. PMID 12838422, 12006583, 14747464, 16595656, 17187757, 17279066, 7479738. Closed in the default model.
- deoxyadenosine [extracellular] + 2 Na+ [extracellular] → deoxyadenosine [cytosol] + 2 Na+ [cytosol]. MAR06363, encoded by SLC28A3. PMID 12856181. Closed in the default model.
- deoxycytidine [extracellular] + Na+ [extracellular] → deoxycytidine [cytosol] + Na+ [cytosol]. MAR05040, encoded by SLC28A1. PMID 12856181, 10772724. Closed in the default model.
- deoxycytidine [cytosol] ⇌ deoxycytidine [extracellular]. MAR06368, encoded by SLC29A1 or SLC29A2. PMID 12838422, 12006583, 14747464, 16595656, 17187757, 17279066, 7479738.
- deoxycytidine [extracellular] + 2 Na+ [extracellular] → deoxycytidine [cytosol] + 2 Na+ [cytosol]. MAR06364, encoded by SLC28A3. PMID 12856181. Closed in the default model.
- deoxycytidine [cytosol] → deoxycytidine [mitochondria]. MAR08475, encoded by SLC29A1 or SLC29A2. PMID 12838422, 12006583, 14747464, 16595656, 17187757, 17279066, 7479738. Closed in the default model.
- deoxycytidine [cytosol] → deoxycytidine [nucleus]. MAR08476, encoded by SLC29A1 or SLC29A2. PMID 12838422, 12006583, 14747464, 16595656, 17187757, 17279066, 7479738. Closed in the default model.
- deoxyguanosine [extracellular] + Na+ [extracellular] → deoxyguanosine [cytosol] + Na+ [cytosol]. MAR05041, encoded by SLC28A2. PMID 12856181, 10772724.
- deoxyguanosine [cytosol] → deoxyguanosine [extracellular]. MAR06366, encoded by SLC29A1 or SLC29A2. PMID 12838422, 12006583, 14747464, 16595656, 17187757, 17279066, 7479738. Closed in the default model.
- deoxyguanosine [extracellular] + 2 Na+ [extracellular] → deoxyguanosine [cytosol] + 2 Na+ [cytosol]. MAR06359, encoded by SLC28A3. PMID 12856181. Closed in the default model.
- deoxyguanosine [cytosol] → deoxyguanosine [mitochondria]. MAR04997, encoded by SLC29A1 or SLC29A2. PMID 12006583, 16595656, 17187757, 3566277.
- ATP [cytosol] + H2O [cytosol] + S-glutathionyl-2-4-dinitrobenzene [cytosol] → ADP [cytosol] + H+ [cytosol] + Pi [cytosol] + S-glutathionyl-2-4-dinitrobenzene [extracellular]. MAR05444, encoded by ABCC5. Closed in the default model.
- ATP [cytosol] + H2O [cytosol] + S-glutathionyl-ethacrynic acid [cytosol] → ADP [cytosol] + H+ [cytosol] + Pi [cytosol] + S-glutathionyl-ethacrynic acid [extracellular]. MAR05445, encoded by ABCC5. Closed in the default model.
- Fe2+ [extracellular] + H+ [extracellular] → Fe2+ [cytosol] + H+ [cytosol]. MAR05987, encoded by SLC11A1 or SLC11A2 or SLC40A1. PMID 14530970.
- Fe2+ [cytosol] → Fe2+ [extracellular]. MAR09197, encoded by SLC40A1. Closed in the default model.
- Fe2+ [cytosol] → Fe2+ [mitochondria]. MAR05420, encoded by SLC25A37 or SLC25A28.
- Fe2+ [cytosol] + H+ [inner mitochondria] → Fe2+ [mitochondria] + H+ [mitochondria]. Transport of Iron (Fe2+), Mitochondrial, no gene assigned. PMID 10383398, 12755454. Closed in the default model.
- H+ [extracellular] + zinc [extracellular] → H+ [cytosol] + zinc [cytosol]. MAR05989, encoded by SLC7A6 or SLC39A14 or SLC11A2 or SLC39A8 or SLC39A5 or SLC39A6 or SLC39A3 or SLC39A1 or SLC39A4 or SLC39A2 or SLC39A10. PMID 14530970. Closed in the default model.
- zinc [cytosol] → zinc [extracellular]. MAR06370, encoded by SLC30A1. PMID 12748859. Closed in the default model.
- H+ [extracellular] + thiamin [extracellular] → H+ [cytosol] + thiamin [cytosol]. MAR06059, encoded by SLC19A2 or SLC19A3. PMID 14770311. Closed in the default model.
- ATP [cytosol] + H2O [cytosol] + thiamin [cytosol] → ADP [cytosol] + H+ [cytosol] + Pi [cytosol] + thiamin [extracellular]. Transport of Thiamine, no gene assigned. PMID 10964259, 8254515. Closed in the default model.
- thiamin [extracellular] → thiamin [cytosol]. Thiamine Transprot (Passive - Red Blood Cell), no gene assigned. PMID 21749716. Closed in the default model.
- H+ [cytosol] + thiamin [extracellular] ⇌ H+ [extracellular] + thiamin [cytosol]. Thiamine Transport in via Proton Antiport, encoded by SLC19A2 or SLC19A3.
- HCO3- [cytosol] + prostaglandin D2 [extracellular] + S-glutathionyl-2-4-dinitrobenzene [cytosol] → HCO3- [extracellular] + prostaglandin D2 [cytosol] + S-glutathionyl-2-4-dinitrobenzene [extracellular]. MAR06185, encoded by SLCO1B1. PMID 14579113, 11076396. Closed in the default model.
- HCO3- [cytosol] + prostaglandin D2 [extracellular] + S-glutathionyl-ethacrynic acid [cytosol] → HCO3- [extracellular] + prostaglandin D2 [cytosol] + S-glutathionyl-ethacrynic acid [extracellular]. MAR06186, encoded by SLCO1B1. PMID 14579113, 11076396. Closed in the default model.
- HCO3- [cytosol] + prostaglandin F2alpha [extracellular] + S-glutathionyl-2-4-dinitrobenzene [cytosol] → HCO3- [extracellular] + prostaglandin F2alpha [cytosol] + S-glutathionyl-2-4-dinitrobenzene [extracellular]. MAR06200, encoded by SLCO1B1. PMID 14579113, 11076396. Closed in the default model.
- HCO3- [cytosol] + prostaglandin F2alpha [extracellular] + S-glutathionyl-ethacrynic acid [cytosol] → HCO3- [extracellular] + prostaglandin F2alpha [cytosol] + S-glutathionyl-ethacrynic acid [extracellular]. MAR06201, encoded by SLCO1B1. PMID 14579113, 11076396. Closed in the default model.
- deoxyinosine [extracellular] + Na+ [extracellular] → deoxyinosine [cytosol] + Na+ [cytosol]. MAR06354, encoded by SLC28A2 or SLC28A3. PMID 12856181, 10772724. Closed in the default model.
- deoxyinosine [cytosol] → deoxyinosine [extracellular]. MAR06369, encoded by SLC29A1 or SLC29A2. PMID 12838422, 12006583, 14747464, 16595656, 17187757, 17279066, 7479738. Closed in the default model.
- deoxyinosine [extracellular] + 2 Na+ [extracellular] → deoxyinosine [cytosol] + 2 Na+ [cytosol]. MAR06365, encoded by SLC28A3. PMID 12856181. Closed in the default model.
- nitrite [cytosol] ⇌ nitrite [extracellular]. MAR06991, no gene assigned.
- H+ [extracellular] + nitrite [extracellular] → H+ [cytosol] + nitrite [cytosol]. Nitrite Dioxide Transport, Assumed Diffusion, no gene assigned. Closed in the default model.
- ATP [cytosol] + 2 Ca2+ [cytosol] + H2O [cytosol] → ADP [cytosol] + 2 Ca2+ [extracellular] + H+ [cytosol] + Pi [cytosol]. MAR07629 (EC 3.6.3.8), encoded by ATP2C1 or ATP2B4 or ATP2C2 or ATP2B3 or ATP2B1 or ATP2A3 or ATP2B2 or ATP2A2 or ATP2A1. Closed in the default model.
- Ca2+ [extracellular] + 4 Na+ [cytosol] + NH4+ [extracellular] → Ca2+ [cytosol] + 4 Na+ [extracellular] + NH4+ [cytosol]. Na+/Ca2+-NH4+ Antiport, encoded by SLC24A1 or SLC24A2. PMID 10484410, 10662833, 11294880, 12379639, 14770312, 9478004. Closed in the default model.
- Ca2+ [cytosol] + 3 Na+ [extracellular] → Ca2+ [extracellular] + 3 Na+ [cytosol]. MAR07630, encoded by SLC8A3 or SLC8A2 or SLC8A1. Closed in the default model.
- Ca2+ [extracellular] → Ca2+ [cytosol]. Calcium (Ca+2) Transport via Diffusion (Extracellular to Cytosol), no gene assigned. PMID 21749716. Closed in the default model.
- Ca2+ [cytosol] + K+ [cytosol] + 4 Na+ [extracellular] → Ca2+ [extracellular] + K+ [extracellular] + 4 Na+ [cytosol]. MAR07631, encoded by SLC24A1 or SLC24A4 or SLC24A2 or SLC24A3 or SLC24A5. Closed in the default model.
- Ca2+ [cytosol] + 4 Na+ [extracellular] + NH3 [cytosol] → Ca2+ [extracellular] + 4 Na+ [cytosol] + NH3 [extracellular]. MAR07632, encoded by SLC24A1 or SLC24A2. Closed in the default model.
- ATP [cytosol] + Ca2+ [cytosol] + H2O [cytosol] → ADP [cytosol] + Ca2+ [extracellular] + H+ [extracellular] + Pi [cytosol]. Ca ATPase (EC 3.6.3.6), encoded by ATP2B4 or ATP2B3 or ATP2B1 or ATP2B2. PMID 7876199, 8396145. Closed in the default model.
- Ca2+ [cytosol] + H+ [extracellular] + homocarnosine [cytosol] → Ca2+ [extracellular] + H+ [cytosol] + homocarnosine [extracellular]. Transport of Homocarnosine, no gene assigned. PMID 24514908. Closed in the default model.
- D-aspartate [extracellular] + H+ [extracellular] + K+ [cytosol] + 3 Na+ [extracellular] → D-aspartate [cytosol] + H+ [cytosol] + K+ [extracellular] + 3 Na+ [cytosol]. MAR07639, encoded by SLC1A3 or SLC1A6 or SLC1A1 or SLC1A2 or SLC1A7. Closed in the default model.
- D-aspartate [cytosol] ⇌ D-aspartate [peroxisome]. MAR07640, no gene assigned.
- D-aspartate [cytosol] ⇌ D-aspartate [extracellular]. D-Aspartate Transport, Extracellular, no gene assigned.
- ATP [cytosol] + estradiol-17beta 3-glucuronide [cytosol] + H2O [cytosol] → ADP [cytosol] + estradiol-17beta 3-glucuronide [extracellular] + H+ [cytosol] + Pi [cytosol]. MAR07650, encoded by ABCC4.
- estradiol-17beta 3-glucuronide [extracellular] + HCO3- [cytosol] → estradiol-17beta 3-glucuronide [cytosol] + HCO3- [extracellular]. MAR07651, encoded by SLCO1A2 or SLCO4A1 or SLCO1B3 or SLCO1B1 or SLCO1C1. Closed in the default model.
- estradiol-17beta 3-glucuronide [cytosol] ⇌ estradiol-17beta 3-glucuronide [endoplasmic reticulum]. MAR07649, encoded by SLCO1A2 or SLCO4A1 or SLCO1B3 or SLCO1B1 or SLCO1C1.
- ATP [cytosol] + estradiol-17beta 3-glucuronide [extracellular] + H2O [cytosol] → ADP [cytosol] + estradiol-17beta 3-glucuronide [cytosol] + H+ [cytosol] + Pi [cytosol]. 17Beta-Estradiol 3-Glucosiduronic Acid Transport by ABCa8, encoded by ABCA8. Closed in the default model.
- biotin [extracellular] + H+ [extracellular] → biotin [cytosol] + H+ [cytosol]. MAR07666, encoded by SLC16A1.
- biotin [cytosol] ⇌ biotin [nucleus]. MAR07665, no gene assigned.
- biotin [cytosol] → biotin [extracellular]. Release of Biotin Across the Basolatral Membrane, no gene assigned. PMID 1953660, 21749321.
- ATP [cytosol] + biotin [extracellular] + H2O [cytosol] + 2 Na+ [extracellular] → ADP [cytosol] + biotin [cytosol] + H+ [cytosol] + 2 Na+ [cytosol] + Pi [cytosol]. MAR07667, encoded by SLC5A6. Closed in the default model.
- biotin [extracellular] + 2 Na+ [extracellular] → biotin [cytosol] + 2 Na+ [cytosol]. MAR09609, encoded by SLC5A6. Closed in the default model.
- ATP [cytosol] + biotin [extracellular] + H2O [cytosol] + Na+ [extracellular] → ADP [cytosol] + biotin [cytosol] + H+ [cytosol] + Na+ [cytosol] + Pi [cytosol]. Biotin Transport via Sodium Symport, encoded by SLC5A6. PMID 10329687, 10334869, 12646417, 15561972, 9516450. Closed in the default model.
- biotin [extracellular] + H+ [cytosol] → biotin [cytosol] + H+ [extracellular]. Biotin Uptake (Antiport), encoded by SLC19A3. PMID 14770311, 15623830. Closed in the default model.
- vitamin D3 [cytosol] → vitamin D3 [extracellular]. MAR08015, no gene assigned.
- 2 HCO3- [cytosol] + Na+ [cytosol] → 2 HCO3- [extracellular] + Na+ [extracellular]. MAR08076, encoded by SLC4A7 or SLC4A4 or SLC4A9 or SLC4A5. Closed in the default model.
- 3 HCO3- [cytosol] + Na+ [cytosol] → 3 HCO3- [extracellular] + Na+ [extracellular]. MAR08077, encoded by SLC4A7 or SLC4A4 or SLC4A9 or SLC4A5. Closed in the default model.
- acetone [extracellular] + H+ [extracellular] → acetone [cytosol] + H+ [cytosol]. MAR08364, encoded by SLC16A7 or SLC16A3 or SLC16A1.
- acetone [cytosol] + H+ [inner mitochondria] → acetone [mitochondria] + H+ [mitochondria]. MAR08365, encoded by SLC16A1.
- acetone [mitochondria] → acetone [extracellular]. Free Diffusion, no gene assigned. PMID 4358819.
- bilirubin [extracellular] + HCO3- [cytosol] → bilirubin [cytosol] + HCO3- [extracellular]. MAR08635, encoded by SLCO1B1. Closed in the default model.
- 2 ATP [cytosol] + 2 H2O [cytosol] + 3 L-metanephrine [cytosol] → 2 ADP [cytosol] + 2 H+ [cytosol] + 3 L-metanephrine [extracellular] + 2 Pi [cytosol]. MAR08922, no gene assigned.
- L-metanephrine [extracellular] → L-metanephrine [cytosol]. Transport of Metanephrine, no gene assigned. PMID 24870542. Closed in the default model.
- ATP [cytosol] + H2O [cytosol] + L-metanephrine [cytosol] → ADP [cytosol] + H+ [cytosol] + L-metanephrine [extracellular] + Pi [cytosol]. Metanephrine Secretion via Secretory Vesicle (ATP Driven) (EC 1.1.1.37), no gene assigned. Closed in the default model.
- ATP [cytosol] + H2O [cytosol] + phylloquinone [extracellular] → ADP [cytosol] + H+ [cytosol] + phylloquinone [cytosol] + Pi [cytosol]. MAR08923, no gene assigned. Closed in the default model.
- phylloquinone [cytosol] → phylloquinone [extracellular]. Transport of Vitamin K into Lymph, no gene assigned. PMID 18841274. Closed in the default model.
- D-proline [extracellular] + H+ [extracellular] → D-proline [cytosol] + H+ [cytosol]. MAR08929, encoded by SLC36A1. Closed in the default model.
- D-proline [cytosol] → D-proline [extracellular]. D-Proline Transport, Extracellular, no gene assigned. Closed in the default model.
- HCO3- [cytosol] + prostaglandin D2 [extracellular] → HCO3- [extracellular] + prostaglandin D2 [cytosol]. MAR08932, encoded by SLCO2A1. Closed in the default model.
- etiocholanolone [cytosol] ⇌ etiocholanolone [extracellular]. MAR09178, no gene assigned.
- D-ornithine [cytosol] ⇌ D-ornithine [extracellular]. MAR09180, no gene assigned.
- creatinine [cytosol] ⇌ creatinine [extracellular]. MAR09195, encoded by SLC22A2.
- creatinine [extracellular] + H+ [extracellular] → creatinine [cytosol] + H+ [cytosol]. MAR09619, encoded by SLC47A1 or SLC47A2. Closed in the default model.
- coproporphyrin I [cytosol] ⇌ coproporphyrin I [extracellular]. MAR09649, no gene assigned.
- coproporphyrin I [extracellular] + HCO3- [cytosol] → coproporphyrin I [cytosol] + HCO3- [extracellular]. Transport by OATP1B Carriers into Extracellular Space, encoded by SLCO1B3 or SLCO1B1. PMID 26383540. Closed in the default model.
- ATP [cytosol] + coproporphyrin I [cytosol] + H2O [cytosol] → ADP [cytosol] + coproporphyrin I [extracellular] + H+ [cytosol] + Pi [cytosol]. Transport by Atb Binding Cassette Transporter ABCc2 into Extracellular Space (EC 3.6.3.44), encoded by ABCC2. PMID 19656454. Closed in the default model.
- coproporphyrin III [cytosol] ⇌ coproporphyrin III [extracellular]. MAR09650, no gene assigned.
- coproporphyrin III [extracellular] + HCO3- [cytosol] → coproporphyrin III [cytosol] + HCO3- [extracellular]. Transport by OATP1B Carriers into Extracellular Space (EC 3.6.3.44), encoded by SLCO1B3 or SLCO1B1 or SLCO2B1. PMID 26383540. Closed in the default model.
- ATP [cytosol] + coproporphyrin III [cytosol] + H2O [cytosol] → ADP [cytosol] + coproporphyrin III [extracellular] + H+ [cytosol] + Pi [cytosol]. Transport by Atb Binding Cassette Transporter ABCc2 into Extracellular Space, encoded by ABCC2 or ABCB6. PMID 19656454, 25573285. Closed in the default model.
- vitamin D3 [cytosol] + H+ [inner mitochondria] → H+ [mitochondria] + vitamin D3 [mitochondria]. MAR02116, encoded by FOSL1. Closed in the default model.
- vitamin D3 [mitochondria] → vitamin D3 [cytosol]. Vitamin D3 Transport from Mitochondria, no gene assigned. Closed in the default model.
- vitamin D3 [cytosol] → vitamin D3 [mitochondria]. Vitamin D3 Transport in Mitochondria, no gene assigned. Closed in the default model.
- calcitriol [cytosol] ⇌ calcitriol [mitochondria]. MAR02127, no gene assigned.
- calcitriol + H+ + NADPH + O2 → calcitetrol + H2O + NADP+ in the mitochondria. MAR02141 (EC 1.14.13.126), encoded by CYP24A1.
- 5-aminolevulinate [cytosol] ⇌ 5-aminolevulinate [mitochondria]. MAR04743, no gene assigned.
- ATP [mitochondria] + dADP [cytosol] → ATP [cytosol] + dADP [mitochondria]. MAR06332, encoded by SLC25A19. PMID 14598172. Closed in the default model.
- dADP [mitochondria] + dCDP [cytosol] → dADP [cytosol] + dCDP [mitochondria]. MAR07804, encoded by SLC25A19. Closed in the default model.
- ADP [mitochondria] + dADP [cytosol] → ADP [cytosol] + dADP [mitochondria]. MAR06335, encoded by SLC25A19. PMID 14598172. Closed in the default model.
- dADP [mitochondria] + dGDP [cytosol] → dADP [cytosol] + dGDP [mitochondria]. MAR07806, encoded by SLC25A19. Closed in the default model.
- dADP [cytosol] + dUDP [mitochondria] → dADP [mitochondria] + dUDP [cytosol]. MAR07812, encoded by SLC25A19. Closed in the default model.
- dADP [mitochondria] + dUTP [cytosol] → dADP [cytosol] + dUTP [mitochondria]. MAR07831, encoded by SLC25A19. Closed in the default model.
- dADP [cytosol] + dTDP [mitochondria] → dADP [mitochondria] + dTDP [cytosol]. MAR07820, encoded by SLC25A19. Closed in the default model.
- dADP [mitochondria] + dTTP [cytosol] → dADP [cytosol] + dTTP [mitochondria]. MAR07838, encoded by SLC25A19. Closed in the default model.
- dADP [mitochondria] + dCTP [cytosol] → dADP [cytosol] + dCTP [mitochondria]. MAR07844, encoded by SLC25A19. Closed in the default model.
- dADP [mitochondria] + dGTP [cytosol] → dADP [cytosol] + dGTP [mitochondria]. MAR07847, encoded by SLC25A19. Closed in the default model.
- dADP [mitochondria] + dATP [cytosol] → dADP [cytosol] + dATP [mitochondria]. MAR07854, encoded by SLC25A19. Closed in the default model.
- dTDP [cytosol] + dUDP [mitochondria] → dTDP [mitochondria] + dUDP [cytosol]. MAR07808, encoded by SLC25A19. Closed in the default model.
- dGDP [cytosol] + dTDP [mitochondria] → dGDP [mitochondria] + dTDP [cytosol]. MAR07818, encoded by SLC25A19. Closed in the default model.
- dGDP [mitochondria] + dUTP [cytosol] → dGDP [cytosol] + dUTP [mitochondria]. MAR07829, encoded by SLC25A19. Closed in the default model.
- ATP [mitochondria] + dGDP [cytosol] → ATP [cytosol] + dGDP [mitochondria]. MAR06333, encoded by SLC25A19. PMID 14598172. Closed in the default model.
- dGDP [mitochondria] + dTTP [cytosol] → dGDP [cytosol] + dTTP [mitochondria]. MAR07837, encoded by SLC25A19. Closed in the default model.
- ADP [mitochondria] + dGDP [cytosol] → ADP [cytosol] + dGDP [mitochondria]. MAR06336, encoded by SLC25A19. PMID 14598172. Closed in the default model.
- dCTP [cytosol] + dGDP [mitochondria] → dCTP [mitochondria] + dGDP [cytosol]. MAR07843, encoded by SLC25A19. Closed in the default model.
- dGDP [cytosol] + dUDP [mitochondria] → dGDP [mitochondria] + dUDP [cytosol]. MAR07810, encoded by SLC25A19. Closed in the default model.
- dGDP [mitochondria] + dGTP [cytosol] → dGDP [cytosol] + dGTP [mitochondria]. MAR07851, encoded by SLC25A19. Closed in the default model.
- dCDP [mitochondria] + dGDP [cytosol] → dCDP [cytosol] + dGDP [mitochondria]. MAR07824, encoded by SLC25A19. Closed in the default model.
- dCDP [cytosol] + dUDP [mitochondria] → dCDP [mitochondria] + dUDP [cytosol]. MAR07814, encoded by SLC25A19. Closed in the default model.
- dATP [cytosol] + dCDP [mitochondria] → dATP [mitochondria] + dCDP [cytosol]. MAR07830, encoded by SLC25A19. Closed in the default model.
- dCDP [cytosol] + dTDP [mitochondria] → dCDP [mitochondria] + dTDP [cytosol]. MAR07822, encoded by SLC25A19. Closed in the default model.
- dCDP [mitochondria] + dUTP [cytosol] → dCDP [cytosol] + dUTP [mitochondria]. MAR07832, encoded by SLC25A19. Closed in the default model.
- ADP [mitochondria] + dCDP [cytosol] → ADP [cytosol] + dCDP [mitochondria]. MAR07825, encoded by SLC25A19. Closed in the default model.
- dCDP [mitochondria] + dTTP [cytosol] → dCDP [cytosol] + dTTP [mitochondria]. MAR07840, encoded by SLC25A19. Closed in the default model.
- ATP [mitochondria] + dCDP [cytosol] → ATP [cytosol] + dCDP [mitochondria]. MAR07826, encoded by SLC25A19. Closed in the default model.
- dCDP [mitochondria] + dCTP [cytosol] → dCDP [cytosol] + dCTP [mitochondria]. MAR07841, encoded by SLC25A19. Closed in the default model.
- dCDP [mitochondria] + dGTP [cytosol] → dCDP [cytosol] + dGTP [mitochondria]. MAR07852, encoded by SLC25A19. Closed in the default model.
- ATP [mitochondria] + dTDP [cytosol] → ATP [cytosol] + dTDP [mitochondria]. MAR07815, encoded by SLC25A19. Closed in the default model.
- dTDP [mitochondria] + dUTP [cytosol] → dTDP [cytosol] + dUTP [mitochondria]. MAR07827, encoded by SLC25A19.
- ADP [mitochondria] + dTDP [cytosol] → ADP [cytosol] + dTDP [mitochondria]. MAR07816, encoded by SLC25A19. Closed in the default model.
- dTDP [mitochondria] + dTTP [cytosol] → dTDP [cytosol] + dTTP [mitochondria]. MAR07836, encoded by SLC25A19. Closed in the default model.
- dTDP [cytosol] → dTDP [nucleus]. MAR07856, no gene assigned. Closed in the default model.
- dATP [cytosol] + dTDP [mitochondria] → dATP [mitochondria] + dTDP [cytosol]. MAR07848, encoded by SLC25A19. Closed in the default model.
- dGTP [cytosol] + dTDP [mitochondria] → dGTP [mitochondria] + dTDP [cytosol]. MAR07850, encoded by SLC25A19. Closed in the default model.
- ATP [mitochondria] + dUDP [cytosol] → ATP [cytosol] + dUDP [mitochondria]. MAR06334, encoded by SLC25A19. PMID 14598172. Closed in the default model.
- dUDP [mitochondria] + dUTP [cytosol] → dUDP [cytosol] + dUTP [mitochondria]. MAR07828, encoded by SLC25A19. Closed in the default model.
- ADP [mitochondria] + dUDP [cytosol] → ADP [cytosol] + dUDP [mitochondria]. MAR06337, encoded by SLC25A19. PMID 14598172. Closed in the default model.
- dTTP [cytosol] + dUDP [mitochondria] → dTTP [mitochondria] + dUDP [cytosol]. MAR07835, encoded by SLC25A19. Closed in the default model.
- dUDP [cytosol] → dUDP [nucleus]. MAR07858, no gene assigned. Closed in the default model.
- dATP [cytosol] + dUDP [mitochondria] → dATP [mitochondria] + dUDP [cytosol]. MAR07839, encoded by SLC25A19. Closed in the default model.
- dCTP [cytosol] + dUDP [mitochondria] → dCTP [mitochondria] + dUDP [cytosol]. MAR07842, encoded by SLC25A19. Closed in the default model.
- dGTP [cytosol] + dUDP [mitochondria] → dGTP [mitochondria] + dUDP [cytosol]. MAR07849, encoded by SLC25A19. Closed in the default model.
- dATP [cytosol] + dGDP [mitochondria] → dATP [mitochondria] + dGDP [cytosol]. MAR07853, encoded by SLC25A19. Closed in the default model.
- D-ornithine [cytosol] → D-ornithine [peroxisome]. MAR09179, no gene assigned. Closed in the default model.
- D-ornithine [peroxisome] + H+ [cytosol] ⇌ D-ornithine [cytosol] + H+ [peroxisome]. Transport of Ornithine, Peroxisomal, no gene assigned. PMID 12807890.
- D-ornithine [cytosol] + H+ [extracellular] → D-ornithine [extracellular] + H+ [cytosol]. Transport of Ornithine, Extracellular Space, no gene assigned. PMID 12807890. Closed in the default model.
- N-acetylneuraminate [cytosol] → N-acetylneuraminate [nucleus]. MAR05424, no gene assigned. Closed in the default model.
- PI pool [cytosol] → PI pool [nucleus]. MAR08828, no gene assigned. Closed in the default model.
- GMP [cytosol] → GMP [nucleus]. MAR08894, no gene assigned. Closed in the default model.
- H+ [cytosol] + N-acetylneuraminate [cytosol] ⇌ H+ [lysosome] + N-acetylneuraminate [lysosome]. MAR07196, encoded by SLC17A5.
- GMP [cytosol] → GMP [lysosome]. MAR07727, no gene assigned. Closed in the default model.
- GMP [cytosol] ⇌ GMP [Golgi apparatus]. MAR07331, no gene assigned.
- GDP-L-fucose [cytosol] + GMP [Golgi apparatus] ⇌ GDP-L-fucose [Golgi apparatus] + GMP [cytosol]. MAR07733, encoded by SLC35C1.
- 7alpha-hydroxycholest-4-en-3-one [cytosol] → 7alpha-hydroxycholest-4-en-3-one [endoplasmic reticulum]. MAR01672, no gene assigned. PMID 12543708. Closed in the default model.
- 7alpha-hydroxycholest-4-en-3-one [endoplasmic reticulum] + ATP [endoplasmic reticulum] + H2O [endoplasmic reticulum] → 7alpha-hydroxycholest-4-en-3-one [cytosol] + ADP [endoplasmic reticulum] + H+ [endoplasmic reticulum] + Pi [endoplasmic reticulum]. Active Transport, no gene assigned. PMID 12543708. Closed in the default model.
- 7alpha-hydroxycholest-4-en-3-one [cytosol] + ATP [cytosol] + H2O [cytosol] → ADP [cytosol] + H+ [cytosol] + Pi [cytosol] + 7alpha-hydroxycholest-4-en-3-one [extracellular]. Transport of 7Alpha-Hydroxycholest-4-En-3-One, Active Transport, encoded by ABCB11 or ABCC3 or ABCC11. PMID 19498215. Closed in the default model.
- 7alpha-hydroxycholest-4-en-3-one [cytosol] + Na+ [cytosol] → Na+ [extracellular] + 7alpha-hydroxycholest-4-en-3-one [extracellular]. Transport of 7Alpha-Hydroxycholest-4-En-3-One, Sodium Symport, encoded by SLC10A1. PMID 19498215. Closed in the default model.
- apoB100 [cytosol] → apoB100 [endoplasmic reticulum]. MAR05203, no gene assigned. PMID 12006608. Closed in the default model.
- apoE [cytosol] → apoE [endoplasmic reticulum]. MAR05211, no gene assigned. PMID 12006608. Closed in the default model.
- etiocholanolone [cytosol] ⇌ etiocholanolone [endoplasmic reticulum]. MAR09177, no gene assigned.
- ATP [cytosol] + etiocholanolone [endoplasmic reticulum] + H2O [cytosol] → ADP [cytosol] + etiocholanolone [cytosol] + H+ [cytosol] + Pi [cytosol]. Transport of 3Alpha-Hydroxy-5Beta-Androstan-17-One, Endoplasmatic Reticulum, no gene assigned. PMID 15290871. Closed in the default model.
- ATP [cytosol] + etiocholanolone [cytosol] + H2O [cytosol] → ADP [cytosol] + etiocholanolone [extracellular] + H+ [cytosol] + Pi [cytosol]. Transport of 3Alpha-Hydroxy-5Beta-Androstan-17-One, Extracellular, encoded by ABCB1. PMID 15290871. Closed in the default model.
- Pristanoyl Coenzyme A [peroxisome] → Pristanoyl Coenzyme A [cytosol]. Transport of Pristanoyl Coenzyme A, Peroxisomal, no gene assigned. Closed in the default model.
- ATP [cytosol] + H2O [cytosol] + Pristanoyl Coenzyme A [cytosol] → ADP [cytosol] + H+ [cytosol] + Pi [cytosol] + Pristanoyl Coenzyme A [peroxisome]. Transport of Pristanoylcoa from Cytosol to Peroxisomes., encoded by ABCD3. PMID 11356164. Closed in the default model.
- ATP [cytosol] + H2O [cytosol] + PS-LD pool [extracellular] → ADP [cytosol] + H+ [cytosol] + Pi [cytosol] + PS-LD pool [cytosol]. Phosphatidylserine Flippase, encoded by ATP8A1 or ATP10A. PMID 10198212, 10856717, 11353404. Closed in the default model.
- ATP [cytosol] + H2O [cytosol] + PS-LD pool [cytosol] → ADP [cytosol] + H+ [cytosol] + Pi [cytosol] + PS-LD pool [mitochondria]. Phosphatidylserine Flippase, encoded by ATP8A1 or ATP10A. PMID 10198212, 10856717, 11353404. Closed in the default model.
- PS-LD pool [extracellular] ⇌ PS-LD pool [cytosol]. Transport of Phosphatidylserine (EC 2.7.8.8), no gene assigned.
- ATP [cytosol] + H2O [cytosol] + PS-LD pool [cytosol] → ADP [cytosol] + H+ [cytosol] + Pi [cytosol] + PS-LD pool [extracellular]. Phosphatidylserine Transport by ABCa1, encoded by ABCA1. Closed in the default model.
- cholesterol-ester pool [extracellular] → cholesterol-ester pool [cytosol]. Cholesterol Ester Transporter, no gene assigned. PMID 12840657. Closed in the default model.
- cholesterol-ester pool [cytosol] → cholesterol-ester pool [extracellular]. Transport of Cholesterol Ester, no gene assigned. Closed in the default model.
- HCO3- [cytosol] ⇌ HCO3- [mitochondria]. Free Diffusion, no gene assigned. PMID 911815.
- cobamide-coenzyme [cytosol] → cobamide-coenzyme [extracellular]. Release of B12 by SIMPle Diffusion, no gene assigned. Closed in the default model.
- cobamide-coenzyme [extracellular] → cobamide-coenzyme [cytosol]. Transport of Adenosylcobalamin into the Intestine, encoded by CUBN and CBLIF and AMN. PMID 19832808. Closed in the default model.
- H+ [extracellular] + Glycylproline [extracellular] → H+ [cytosol] + Glycylproline [cytosol]. Transport of Glycylproline by the Apical Pept1 Amino Acid Transporters, encoded by SLC15A1. PMID 7858848, 14965252, 14977407, 10330047. Closed in the default model.
- Glycylproline [cytosol] → Glycylproline [extracellular]. Transport of Glycylproline, no gene assigned. PMID 24870542. Closed in the default model.
- H2O + Glycylproline → glycine + proline in the cytosol. Hydrolysis of Prolylglycine, encoded by PEPD. PMID 14580160, 2317925, 18340504. Closed in the default model.
- H+ [extracellular] + Leucylleucine [extracellular] → H+ [cytosol] + Leucylleucine [cytosol]. Transport of Leucylleucine by the Apical Pept1 Amino Acid Transporters, encoded by SLC15A1. PMID 7858848, 14965252, 14977407, 10330047. Closed in the default model.
- Leucylleucine [cytosol] ⇌ Leucylleucine [extracellular]. Transport of Leucylleucine, Reversible, no gene assigned. PMID 24870542.
- H+ [extracellular] + L-Prolinylglycine [extracellular] → H+ [cytosol] + L-Prolinylglycine [cytosol]. Transport of Prolylglycine by the Apical Pept1 Amino Acid Transporters, encoded by SLC15A1. PMID 7858848, 14965252, 14977407, 10330047. Closed in the default model.
- H2O + L-Prolinylglycine → glycine + proline in the cytosol. Hydrolysis of Glycylproline, encoded by PEPD. PMID 15552267. Closed in the default model.
- L-Prolinylglycine [cytosol] → L-Prolinylglycine [extracellular]. Transport of Prolylglycine, no gene assigned. PMID 24870542. Closed in the default model.
- ATP [cytosol] + H2O [cytosol] + retinal [extracellular] → ADP [cytosol] + H+ [cytosol] + Pi [cytosol] + retinal [cytosol]. Vitamin Transport by ABCa4, encoded by ABCA4. Closed in the default model.
- retinal [cytosol] ⇌ retinal [extracellular]. Transport of Retinal, no gene assigned. PMID 24870542.
- Na+ [cytosol] + O-propanoylcarnitine [cytosol] → Na+ [extracellular] + O-propanoylcarnitine [extracellular]. Transport of O-Propanoylcarnitine, encoded by SLC22A5. Closed in the default model.
- O-propanoylcarnitine [extracellular] ⇌ O-propanoylcarnitine [cytosol]. Transport of O-Propanoylcarnitine, no gene assigned.
- O-propanoylcarnitine [cytosol] → O-propanoylcarnitine [extracellular]. Transport of O-Propanoylcarnitine, Sodium Symport, no gene assigned. Closed in the default model.
- (6Z,9Z)-octadecadienoylcarnitine [cytosol] + Na+ [cytosol] → Na+ [extracellular] + (6Z,9Z)-octadecadienoylcarnitine [extracellular]. Transport of 6Z,9Z-Octadecadienoylcarnitine, encoded by SLC22A5. Closed in the default model.
- (6Z,9Z)-octadecadienoylcarnitine [extracellular] ⇌ (6Z,9Z)-octadecadienoylcarnitine [cytosol]. Transport of 6Z,9Z-Octadecadienoylcarnitine, no gene assigned.
- Na+ [cytosol] + octadecenoylcarnitine(5) [cytosol] → Na+ [extracellular] + octadecenoylcarnitine(5) [extracellular]. Transport of L-Oleoylcarnitine, encoded by SLC22A5. Closed in the default model.
- octadecenoylcarnitine(5) [extracellular] ⇌ octadecenoylcarnitine(5) [cytosol]. Transport of L-Oleoylcarnitine, no gene assigned.
- Na+ [cytosol] + stearoylcarnitine [cytosol] → Na+ [extracellular] + stearoylcarnitine [extracellular]. Transport of O-Octadecanoyl-R-Carnitine, encoded by SLC22A5. Closed in the default model.
- stearoylcarnitine [extracellular] ⇌ stearoylcarnitine [cytosol]. Transport of O-Octadecanoyl-R-Carnitine, no gene assigned.
- Na+ [cytosol] + palmitoleoyl-carnitine [cytosol] → Na+ [extracellular] + palmitoleoyl-carnitine [extracellular]. Transport of Palmitoleoyl-Carnitine, encoded by SLC22A5. Closed in the default model.
- palmitoleoyl-carnitine [extracellular] → palmitoleoyl-carnitine [cytosol]. Transport of Palmitoleoyl-Carnitine, no gene assigned. Closed in the default model.
- (9E)-octadecenoylcarnitine [cytosol] + Na+ [cytosol] ⇌ Na+ [extracellular] + (9E)-octadecenoylcarnitine [extracellular]. Transport of Elaidic Carnitine, Sodium Symport (EC 3.1.1.4), no gene assigned.
- (9E)-octadecenoylcarnitine [extracellular] → (9E)-octadecenoylcarnitine [cytosol]. Transport of Elaidic Carnitine, no gene assigned. Closed in the default model.
- (9E)-octadecenoylcarnitine [cytosol] → (9E)-octadecenoylcarnitine [extracellular]. Transport of Elaidic Carnitine by Diffusion, no gene assigned. Closed in the default model.
- Na+ [cytosol] + tetradecenoylcarnitine(5) [cytosol] ⇌ Na+ [extracellular] + tetradecenoylcarnitine(5) [extracellular]. Transport of Tetradecanoyl Carnitine, Sodium Symport (EC 3.1.1.4), no gene assigned.
- tetradecenoylcarnitine(5) [extracellular] → tetradecenoylcarnitine(5) [cytosol]. Transport of Tetradecanoyl Carnitine, no gene assigned. Closed in the default model.
- 12(S)-HPETE [cytosol] + ATP [cytosol] + H2O [cytosol] → 12(S)-HPETE [extracellular] + ADP [cytosol] + H+ [cytosol] + Pi [cytosol]. Transport of 12-Hydroperoxyeicosa-5, 8, 10, 14-Tetraenoate, by FATP (EC 3.1.1.4), no gene assigned. PMID 9831619, 5555776, 23104810. Closed in the default model.
- 12(S)-HPETE [extracellular] → 12(S)-HPETE [cytosol]. Transport of 12-Hydroperoxyeicosa-5, 8, 10, 14-Tetraenoate, by Diffusion, no gene assigned. PMID 17494091, 17164132, 8593700.
- 15(S)-HPETE [cytosol] + ATP [cytosol] + H2O [cytosol] → ADP [cytosol] + H+ [cytosol] + Pi [cytosol] + 15(S)-HPETE [extracellular]. Transport of 15(S)-HPETE, Active Transport (EC 3.1.1.4), no gene assigned. PMID 23104810. Closed in the default model.
- 15(S)-HPETE [extracellular] → 15(S)-HPETE [cytosol]. Transport of 15(S)-HPETE, Diffusion, no gene assigned. PMID 17494091, 17164132, 8593700.
- 5-aminolevulinate [cytosol] + 2 H+ [cytosol] ⇌ 2 H+ [extracellular] + 5-aminolevulinate [extracellular]. Transport of 5-Amino-4-Oxopentanoate, Proton Symport (EC 3.1.1.4), no gene assigned. PMID 11752223.
- H+ [extracellular] + 5-aminolevulinate [extracellular] → 5-aminolevulinate [cytosol] + H+ [cytosol]. 5-Aminolevulinate Transport in via Proton Symport, no gene assigned. PMID 21749716. Closed in the default model.
- 11,12-EET [cytosol] + ATP [cytosol] + H2O [cytosol] → ADP [cytosol] + H+ [cytosol] + Pi [cytosol] + 11,12-EET [extracellular]. Transport of 11, 12-EET, FATP, no gene assigned. PMID 23104810. Closed in the default model.
- 11,12-EET [extracellular] → 11,12-EET [cytosol]. Transport of 11, 12-EET, Diffusion, no gene assigned. PMID 17494091, 17164132, 8593700.
- 14,15-EET [cytosol] + ATP [cytosol] + H2O [cytosol] → ADP [cytosol] + H+ [cytosol] + Pi [cytosol] + 14,15-EET [extracellular]. Transport of 14, 15-EET, Active Transport, no gene assigned. PMID 9831619, 5555776, 23104810. Closed in the default model.
- 14,15-EET [extracellular] → 14,15-EET [cytosol]. Transport of 14, 15-EET, Diffusion, no gene assigned. PMID 17494091, 17164132, 8593700.
- 12(S)-HHT [cytosol] + ATP [cytosol] + H2O [cytosol] → ADP [cytosol] + H+ [cytosol] + Pi [cytosol] + 12(S)-HHT [extracellular]. Transport of 12S-HHT, FATP, no gene assigned. PMID 24653705, 9831619, 5555776, 23104810. Closed in the default model.
- 12(S)-HHT [extracellular] → 12(S)-HHT [cytosol]. Transport of 12S-HHT by Diffusion, no gene assigned. PMID 17494091, 17164132, 8593700.
- 15(S)-HETrE [cytosol] + ATP [cytosol] + H2O [cytosol] → ADP [cytosol] + H+ [cytosol] + Pi [cytosol] + 15(S)-HETrE [extracellular]. Transport of 15-Hydroxy- (8Z, 11Z, 13E)-Eicosatrienoate, Active Transport, no gene assigned. PMID 24653705, 9831619, 5555776, 23104810.
- ATP [cytosol] + H2O [cytosol] + 15(S)-HETrE [extracellular] → 15(S)-HETrE [cytosol] + ADP [cytosol] + H+ [cytosol] + Pi [cytosol]. Transport of 15-Hydroxy- (8Z, 11Z, 13E)-Eicosatrienoate, Active, encoded by SLC27A5 or SLC27A6 or SLC27A1 or SLC27A2 or SLC27A3 or SLC27A4. PMID 16868315, 17901542, 16357361, 17495600. Closed in the default model.
- 15(S)-HEPE [cytosol] + ATP [cytosol] + H2O [cytosol] → ADP [cytosol] + H+ [cytosol] + Pi [cytosol] + 15(S)-HEPE [extracellular]. Transport of 15(S)-HEPE, Active Transport, no gene assigned. PMID 24653705, 9831619, 5555776, 23104810.